One subsystem of Rpom_0 (C-CoMP-STC/rpom-fba), a genome-scale metabolic model of an organism or community that the file does not name: 10 reactions and 15 genes.
The model file names no subsystems; reactions are grouped by the subsystem or pathway that their identifiers have in BiGG, VMH, KEGG or MetaCyc, so a group may be only a fragment of its pathway.

1. 1-(5-Phospho-D-ribosyl)-ATP:pyrophosphate phosphoribosyl-transferase, EC 2.4.2.17
   ATP + H+ + 5-phospho-alpha-D-ribose 1-diphosphate => 1-(5-phospho-beta-D-ribosyl)-ATP + diphosphate  (cytosol)
   Genes: x(679) or x(678)

2. Phosphoribosyl-ATP pyrophosphohydrolase, EC 3.6.1.31
   1-(5-phospho-beta-D-ribosyl)-ATP + H2O => 1-(5-phospho-beta-D-ribosyl)-AMP + diphosphate + 2 H+  (cytosol)
   Genes: x(320)

3. 1-(5-phospho-D-ribosyl)-AMP 1,6-hydrolase, EC 3.5.4.19
   1-(5-phospho-beta-D-ribosyl)-AMP + H2O => 1-(5-phospho-beta-D-ribosyl)-5-[(5-phosphoribosylamino)methylideneamino]imidazole-4-carboxamide  (cytosol)
   Genes: x(770)

4. N-(5'-Phospho-D-ribosylformimino)-5-amino-1-, EC 5.3.1.16
   1-(5-phospho-beta-D-ribosyl)-5-[(5-phosphoribosylamino)methylideneamino]imidazole-4-carboxamide => phosphoribulosylformimino-AICAR-phosphate  (cytosol)
   Genes: x(812) or x(811)

5. Imidazole-glycerol-3-phosphate synthase, EC 4.3.2.-
   L-glutamine + phosphoribulosylformimino-AICAR-phosphate => 5-amino-1-(5-phospho-D-ribosyl)imidazole-4-carboxamide + D-erythro-imidazole-glycerol-phosphate + L-glutamate + H+  (cytosol)
   Genes: x(950)

6. D-erythro-1-(Imidazol-4-yl)glycerol 3-phosphate hydro-lyase, EC 4.2.1.19
   D-erythro-imidazole-glycerol-phosphate => imidazole acetol-phosphate + H2O  (cytosol)
   Genes: x(252)

7. 5-Amino-2-oxopentanoate:2-oxoglutarate aminotransferase, EC 2.6.1.9
   2-oxoglutarate + L-histidinol phosphate <=> L-glutamate + imidazole acetol-phosphate  (cytosol)
   Genes: x(56) or x(55)

8. L-Histidinol-phosphate phosphohydrolase, EC 3.1.3.15
   L-histidinol phosphate + H2O => histidinol + phosphate  (cytosol)
   Genes: x(337)

9. L-Histidinol:NAD+ oxidoreductase
   histidinol + NAD+ <=> histidinal + NADH + H+  (cytosol)
   Genes: x(742) or x(741) or x(740)

10. L-Histidinal:NAD+ oxidoreductase
   histidinal + NAD+ + H2O => L-histidine + NADH + 2 H+  (cytosol)
   Genes: x(742) or x(741) or x(740)

Subsystem: L-histidine biosynthesis